Cardiolipin Biosynthesis CL(14:0/14:0/16:1(11Z)/24:0) (PW008183)

Organism: Saccharomyces cerevisiae S288C
Source: YMDB

Reactions of these enzymes among the pathway's metabolites:
1. PA(14:0/14:0) + hydron + Cytidine triphosphate => Pyrophosphate + CDP-DG(14:0/14:0); enzyme: Phosphatidate cytidylyltransferase (CDS1), Phosphatidate cytidylyltransferase, mitochondrial (TAM41)
2. CDP-DG(14:0/14:0) + Glycerol 3-phosphate => PGP(14:0/14:0) + hydron + Cytidine monophosphate; enzyme: CDP-diacylglycerol--glycerol-3-phosphate 3-phosphatidyltransferase (PGS1)
3. PGP(14:0/14:0) + water => phosphate + PG(14:0/14:0); enzyme: Phosphatidylglycerophosphatase GEP4, mitochondrial (GEP4)
4. PG(14:0/14:0) + CDP-DG(16:1(11Z)/24:0) => Cytidine monophosphate + Hydrogen Ion + CL(14:0/14:0/16:1(11Z)/24:0); enzyme: Cardiolipin synthase (CRD1)
5. CL(14:0/14:0/16:1(11Z)/24:0) => 1-MLCL(0:0/16:0/16:0/16:0); enzyme: Cld1p (N1P9W4)
6. 2-MLCL(16:0/16:0/16:0/0:0) => CL(14:0/14:0/16:1(11Z)/24:0); enzyme: Taz1p (N1NWI7)

Proteins:
Probable 1-acyl-sn-glycerol-3-phosphate acyltransferase (SLC1, YDL052C, P33333); Glycerol-3-phosphate O-acyltransferase 1 (GPT1, YBL011W, P32784); Glycerol-3-phosphate O-acyltransferase 2 (GPT2, YKR067W, P36148); Lysophospholipid acyltransferase (ALE1, YOR175C, Q08548); CDP-diacylglycerol--glycerol-3-phosphate 3-phosphatidyltransferase (PGS1, YCL004W, P25578); Phosphatidate cytidylyltransferase (CDS1, YBR029C, P38221); Cardiolipin synthase (CRD1, YDL142C, Q07560); Lipase 5 (TGL5, YOR081C, Q12043); Lipase 4 (TGL4, YKR089C, P36165); Phosphatidylglycerophosphatase GEP4, mitochondrial (GEP4, YHR100C, P38812); Taz1p (N1NWI7); Cld1p (N1P9W4); Mitochondrial distribution and morphology protein 35 (MDM35, YKL053C-A, O60200); Mitochondrial distribution and morphology protein 10 (MDM10, YAL010C, P18409); Maintenance of mitochondrial morphology protein 1 (MMM1, YLL006W, P41800); Mitochondrial distribution and morphology protein 34 (MDM34, YGL219C, P53083); Phosphatidate cytidylyltransferase, mitochondrial (TAM41, YGR046W, P53230); Protein UPS1, mitochondrial (UPS1, YLR193C, Q05776); Lysophosphatidic acid:oleoyl-CoA acyltransferase 1 (LOA1, YPR139C, Q06508); Mitochondrial distribution and morphology protein 12 (MDM12, YOL009C, Q92328)

Metabolites:
Coenzyme A; Glycerol 3-phosphate; Pyrophosphate; LPA(16:0/0:0); Cytidine triphosphate; Palmityl-CoA; Dihydroxyacetone phosphate; Cytidine monophosphate; NADPH; NADP; hexadec-2-enoyl-CoA; palmitoyl-CoA; hydron; water; phosphate; PA(16:0/16:1(9Z)); CL(14:0/14:0/16:1(11Z)/24:0); 1-MLCL(0:0/16:0/16:0/16:0); 2-MLCL(16:0/16:0/16:0/0:0); CDP-DG(14:0/14:0); CDP-DG(16:1(11Z)/24:0); PA(14:0/14:0); PG(14:0/14:0); Glycerone phosphate; PGP(14:0/14:0)